Benzoate degradation in Escherichia coli MS 119 7
Subsystem of AGORA2 Escherichia coli MS 119 7, a genome-scale metabolic model of Escherichia coli MS 119 7, version 2.01. It holds 3 reactions and 2 genes.

1. 3-oxoadipyl-CoA thiolase (3OXCOAT), EC 2.3.1.174
   CoA + 3-Oxoadipyl-CoA → Acetyl-CoA + Succinyl-CoA  (cytosol)

2. 1,2-dihydrodihydroxybenzoate dehydrogenase (BZDIOLDH), EC 1.3.1.25
   cis-1,2-dihydroxycyclohexa-3,5-diene-1-carboxylate + NAD+ → Catechol + CO2 + H+ + NADH  (cytosol)
   Genes: WP_000347633.1

3. benzoylformate carboxy-lyase (BZLFCL)
   Benzoylformate + H+ ⇌ Benzaldehyde + CO2  (cytosol)
   Genes: HMPREF9346_RS10090